2702.104 (emmamglass/bacterialvaginosis_interactions): Thiamine metabolism
Organism: Gardnerella vaginalis
8 reactions and 7 genes.
The model file names no subsystems; reactions are grouped by the subsystem or pathway that their identifiers have in BiGG, VMH, KEGG or MetaCyc, so a group may be only a fragment of its pathway.
Identifiers like gvg:HMPREF0421_20554 are KEGG genes, often of other species, which seem to stand in for this genome's matching genes.

reaction | equation | compartment | EC | gene rule | PMID
Hydroxyethylthiazole Kinase | 4-Methyl-5--2-hydroxyethyl-thiazole + ATP <-> 4-Methyl-5--2-phosphoethyl-thiazole + ADP + H+ | cytosol | 2.7.1.50 | gvg:HMPREF0421_20554 or gvh:HMPREF9231_0090 | -
glycine oxidase | Glycine -> Iminoglycine + 2 H+ | cytosol | 1.4.3.19 | gvg:HMPREF0421_20253 | -
Hydroxymethylpyrimidine Kinase (Phosphorylating) | Toxopyrimidine + ATP <-> ADP + H+ + 4-Amino-5-phosphomethyl-2-methylpyrimidine | cytosol | 2.7.1.49 | gvg:HMPREF0421_20209 | -
Hydroxymethylpyrimidine Phosphokinase | 4-Amino-5-phosphomethyl-2-methylpyrimidine + ATP <-> 4-Amino-2-methyl-5-diphosphomethylpyrimidine + ADP | cytosol | 2.7.4.7 | gvg:HMPREF0421_20209 | -
Thiamin Hydrolase | Toxopyrimidine + 4-Methyl-5--2-hydroxyethyl-thiazole -> H2O + Thiamin | cytosol | 3.5.99.2 | gvg:HMPREF0421_21010 | -
Thiamine Pyrophosphokinase | ATP + Thiamin <-> AMP + TPP + H+ | cytosol | 2.7.6.2 | gvg:HMPREF0421_21167 | -
Thiamin Diphosphate Phosphohydrolase | TPP + H2O <-> Phosphate + H+ + Thiamine phosphate | cytosol | 3.6.1.15 | psuu:Psuf_007680 | -
Rxnqt-4191.D | Thiamine phosphate + H2O -> Thiamin + Phosphate + H+ | cytosol | 3.1.3.-, 3.1.3.100, 3.1.3.2 | psuu:Psuf_007680 | -

Genes: gvg:HMPREF0421_20554, gvh:HMPREF9231_0090, gvg:HMPREF0421_20253, psuu:Psuf_007680, gvg:HMPREF0421_20209, gvg:HMPREF0421_21010, gvg:HMPREF0421_21167